agita_genomic (mishakula-group/Dechloromonas_agitata_GSM): pyrimidine deoxyribonucleotides dephosphorylation
Organism: an organism or community that the file does not name
16 reactions and 3 genes.

reaction | equation | compartment | EC | gene rule | PMID
NADDP: NAD+ phosphohydrolase | H2O-c0 + NAD-c0 → 2 H+-c0 + AMP-c0 + Nicotinamide ribonucleotide-c0 | cytosol | 3.6.1.9, 3.6.1.12, 3.6.1.65 | NZ_KI912532_1_2679680_2680441 or NZ_KI912532_1_3502391_3501948 or NZ_KI912532_1_676148_675546 | -
FADDP: FAD nucleotidohydrolase | H2O-c0 + FAD-c0 → 2 H+-c0 + AMP-c0 + FMN-c0 | cytosol | 3.6.1.9, 3.6.1.12, 3.6.1.65 | NZ_KI912532_1_3502391_3501948 or NZ_KI912532_1_676148_675546 | -
rxn00212_c0: UDP-glucose glucophosphohydrolase | H2O-c0 + UDP-glucose-c0 → 2 H+-c0 + UMP-c0 + Glucose-1-phosphate-c0 | cytosol | 3.6.1.9, 3.6.1.12, 3.6.1.65 | NZ_KI912532_1_3502391_3501948 or NZ_KI912532_1_676148_675546 | -
NTPP2: GTP diphosphohydrolase (diphosphate-forming) | H2O-c0 + GTP-c0 → PPi-c0 + 2 H+-c0 + GMP-c0 | cytosol | 3.6.1.9, 3.6.1.12, 3.6.1.65 | NZ_KI912532_1_3502391_3501948 or NZ_KI912532_1_676148_675546 | -
PAPSSH: 3'-phosphoadenylyl-sulfate sulfohydrolase | H2O-c0 + 3-phosphoadenylylsulfate-c0 → 2 H+-c0 + Adenosine 3-5-bisphosphate-c0 + Sulfate-c0 | cytosol | 3.6.1.9, 3.6.1.12, 3.6.1.65 | NZ_KI912532_1_3502391_3501948 or NZ_KI912532_1_676148_675546 | -
NTPP8: Uridine triphosphate pyrophosphohydrolase | H2O-c0 + UTP-c0 → PPi-c0 + 2 H+-c0 + UMP-c0 | cytosol | 3.6.1.9, 3.6.1.12, 3.6.1.65 | NZ_KI912532_1_3502391_3501948 or NZ_KI912532_1_676148_675546 | -
NTPP9: Inosine 5'-triphosphate pyrophosphohydrolase | H2O-c0 + ITP-c0 → PPi-c0 + 2 H+-c0 + IMP-c0 | cytosol | 3.6.1.9, 3.6.1.12, 3.6.1.65 | NZ_KI912532_1_3502391_3501948 or NZ_KI912532_1_676148_675546 | -
NDP6: dCDP nucleotidohydrolase | H2O-c0 + dCDP-c0 → Phosphate-c0 + 2 H+-c0 + dCMP-c0 | cytosol | 3.6.1.9, 3.6.1.12, 3.6.1.65 | NZ_KI912532_1_676148_675546 | -
DCTPDPm: dCTP nucleotidohydrolase | H2O-c0 + dCTP-c0 → PPi-c0 + 2 H+-c0 + dCMP-c0 | cytosol | 3.6.1.9, 3.6.1.12, 3.6.1.65 | NZ_KI912532_1_676148_675546 | -
NTPP1: 2'-Deoxyguanosine 5'-triphosphate diphosphohydrolase | H2O-c0 + dGTP-c0 → PPi-c0 + 2 H+-c0 + dGMP-c0 | cytosol | 3.6.1.9, 3.6.1.12, 3.6.1.65 | NZ_KI912532_1_3502391_3501948 or NZ_KI912532_1_676148_675546 | -
DUTPDP: dUTP nucleotidohydrolase | H2O-c0 + dUTP-c0 → PPi-c0 + 2 H+-c0 + dUMP-c0 | cytosol | 3.6.1.9, 3.6.1.12, 3.6.1.65 | NZ_KI912532_1_3502391_3501948 or NZ_KI912532_1_676148_675546 | -
NTPP11: XTP pyrophosphohydrolase | H2O-c0 + XTP-c0 → PPi-c0 + 2 H+-c0 + XMP-c0 | cytosol | 3.6.1.9, 3.6.1.12, 3.6.1.65 | NZ_KI912532_1_3502391_3501948 or NZ_KI912532_1_676148_675546 | -
DNADDP: Deamino-NAD+ nucleotidohydrolase | H2O-c0 + Deamido-NAD-c0 → 2 H+-c0 + AMP-c0 + Nicotinate ribonucleotide-c0 | cytosol | 3.6.1.9, 3.6.1.12, 3.6.1.65 | NZ_KI912532_1_2679680_2680441 or NZ_KI912532_1_3502391_3501948 or NZ_KI912532_1_676148_675546 | -
DPCOAPP: Dephospho-CoA nucleotidohydrolase | H2O-c0 + Dephospho-CoA-c0 → 2 H+-c0 + AMP-c0 + Phosphopantetheine-c0 | cytosol | 3.6.1.9, 3.6.1.12, 3.6.1.65 | NZ_KI912532_1_3502391_3501948 or NZ_KI912532_1_676148_675546 | -
NTPP10: 2'-Deoxyinosine-5'-triphosphate pyrophosphohydrolase | H2O-c0 + dITP-c0 → PPi-c0 + 2 H+-c0 + dIMP-c0 | cytosol | 3.6.1.9, 3.6.1.12, 3.6.1.65 | NZ_KI912532_1_3502391_3501948 or NZ_KI912532_1_676148_675546 | -
rxn11771_c0: inosine triphosphate pyrophosphatase | H2O-c0 + 6-Thioinosine-5'-triphosphate → PPi-c0 + H+-c0 + 6-Thioinosine 5'-monophosphate-c0 | cytosol | 3.6.1.9, 3.6.1.12, 3.6.1.65 | NZ_KI912532_1_3502391_3501948 or NZ_KI912532_1_676148_675546 | -